Biosynthesis of nucleotide sugars - Modestobacter sp. L9-4
KEGG pathway mom01250
Organism: Modestobacter sp. L9-4 (Prokaryotes > Bacteria > Actinomycetota > Modestobacter)
Derived from the reference map by orthology, which does not show that the pathway is active here.
Only part of this genome's gene assignments is listed here.
Class: Pathway map

## UDP-GlcNAc biosynthesis, prokaryotes, Fru-6P => UDP-GlcNAc (module M00909, complete in this genome)
(1) D-Fructose 6-phosphate => D-Glucosamine 6-phosphate. L-Glutamine + D-Fructose 6-phosphate <=> L-Glutamate + D-Glucosamine 6-phosphate (R00768, EC 2.6.1.16). Catalysed by glutamine---fructose-6-phosphate transaminase (isomerizing): glmS (KUM42_05450), glmS (KUM42_07080).
(2) D-Glucosamine 6-phosphate => alpha-D-Glucosamine 1-phosphate. alpha-D-Glucosamine 1-phosphate <=> D-Glucosamine 6-phosphate (R02060, EC 5.4.2.10). Catalysed by phosphoglucosamine mutase: glmM (KUM42_07085).
(3) alpha-D-Glucosamine 1-phosphate => N-Acetyl-alpha-D-glucosamine 1-phosphate. Acetyl-CoA + alpha-D-Glucosamine 1-phosphate <=> CoA + N-Acetyl-alpha-D-glucosamine 1-phosphate (R05332, EC 2.3.1.157). Catalysed by bifunctional UDP-N-acetylglucosamine pyrophosphorylase / glucosamine-1-phosphate N-acetyltransferase: glmU (KUM42_14080).
(4) N-Acetyl-alpha-D-glucosamine 1-phosphate => UDP-N-acetyl-alpha-D-glucosamine. UTP + N-Acetyl-alpha-D-glucosamine 1-phosphate <=> Diphosphate + UDP-N-acetyl-alpha-D-glucosamine (R00416, EC 2.7.7.23). Catalysed by bifunctional UDP-N-acetylglucosamine pyrophosphorylase / glucosamine-1-phosphate N-acetyltransferase: glmU.

## UDP-Glc biosynthesis, Glc => UDP-Glc (module M00549, complete in this genome)
(1) alpha-D-Glucose => alpha-D-Glucose 6-phosphate. ATP + alpha-D-Glucose <=> ADP + alpha-D-Glucose 6-phosphate (R01786, EC 2.7.1.2). Catalysed by glucokinase: KUM42_02940, KUM42_18285.
(2) alpha-D-Glucose 6-phosphate => D-Glucose 1-phosphate. D-Glucose 1-phosphate <=> alpha-D-Glucose 6-phosphate (R00959, EC 5.4.2.2). Catalysed by phosphoglucomutase: pgm (KUM42_10160).
(3) D-Glucose 1-phosphate => UDP-glucose. UTP + D-Glucose 1-phosphate <=> Diphosphate + UDP-glucose (R00289, EC 2.7.7.9). Catalysed by UTP--glucose-1-phosphate uridylyltransferase: KUM42_13990.

## dTDP-L-Rha biosynthesis, Glc-1P => dTDP-L-Rha (module M00793, complete in this genome)
(1) D-Glucose 1-phosphate => dTDP-glucose. dTTP + D-Glucose 1-phosphate <=> Diphosphate + dTDP-glucose (R02328, EC 2.7.7.24). Catalysed by glucose-1-phosphate thymidylyltransferase: rfbA (KUM42_06445).
(2) dTDP-glucose => dTDP-4-oxo-6-deoxy-D-glucose. Reaction R06513.
(3) dTDP-4-oxo-6-deoxy-D-glucose <=> dTDP-4-dehydro-beta-L-rhamnose (R06514, EC 5.1.3.13). Catalysed by dTDP-4-dehydrorhamnose 3,5-epimerase: KUM42_06430.
(4) dTDP-4-dehydro-beta-L-rhamnose => dTDP-L-rhamnose. dTDP-L-rhamnose + NADP+ <=> dTDP-4-dehydro-beta-L-rhamnose + NADPH + H+ (R02777, EC 1.1.1.133). Catalysed by dTDP-4-dehydrorhamnose reductase: rfbD (KUM42_06435).

## UDP-Gal biosynthesis, Gal => UDP-Gal (module M00554, complete in this genome)
(1) alpha-D-Galactose => alpha-D-Galactose 1-phosphate. ATP + alpha-D-Galactose <=> ADP + alpha-D-Galactose 1-phosphate (R01092, EC 2.7.1.6). Catalysed by galactokinase: galK (KUM42_05980).
(2) alpha-D-Galactose 1-phosphate => UDP-alpha-D-galactose. UDP-glucose + alpha-D-Galactose 1-phosphate <=> D-Glucose 1-phosphate + UDP-alpha-D-galactose (R00955, EC 2.7.7.12). Catalysed by UDPglucose--hexose-1-phosphate uridylyltransferase: galT (KUM42_05985).

## ADP-LDmanHep biosynthesis, sedoheptulose-7P => ADP-LDmanHep (module M00064, partly present)
(1) Sedoheptulose 7-phosphate <=> D-glycero-beta-D-manno-Heptose 7-phosphate (R05645, EC 5.3.1.28). Catalysed by D-sedoheptulose 7-phosphate isomerase: KUM42_12340.
(2) D-glycero-beta-D-manno-Heptose 7-phosphate => D-glycero-beta-D-manno-Heptose 1,7-bisphosphate. ATP + D-glycero-beta-D-manno-Heptose 7-phosphate <=> ADP + D-glycero-beta-D-manno-Heptose 1,7-bisphosphate (R05646, EC 2.7.1.167). Catalysed by D-beta-D-heptose 7-phosphate kinase / D-beta-D-heptose 1-phosphate adenosyltransferase: rfaE2 (KUM42_12345).
(3) D-glycero-beta-D-manno-Heptose 1,7-bisphosphate => D-glycero-beta-D-manno-Heptose 1-phosphate. Reaction R05647.
(4) D-glycero-beta-D-manno-Heptose 1-phosphate => ADP-D-glycero-beta-D-manno-heptose. ATP + D-glycero-beta-D-manno-Heptose 1-phosphate <=> Diphosphate + ADP-D-glycero-beta-D-manno-heptose (R05644, EC 2.7.7.70). Catalysed by D-beta-D-heptose 7-phosphate kinase / D-beta-D-heptose 1-phosphate adenosyltransferase: rfaE2.
(5) ADP-D-glycero-beta-D-manno-heptose => ADP-L-glycero-beta-D-manno-heptose. Reaction R05176.

## Further reactions
  D-Fructose 6-phosphate <=> D-Mannose 6-phosphate. D-Mannose 6-phosphate <=> D-Fructose 6-phosphate (R00772, EC 5.3.1.8). Catalysed by mannose-6-phosphate isomerase: manA (KUM42_06360).
  Sedoheptulose 7-phosphate <=> D-glycero-alpha-D-manno-Heptose 7-phosphate (R09769, EC 5.3.1.28). Catalysed by D-sedoheptulose 7-phosphate isomerase: KUM42_12340.
  UDP-N-acetyl-alpha-D-glucosamine <=> UDP-N-acetyl-D-mannosamine (R00420, EC 5.1.3.14). Catalysed by UDP-N-acetylglucosamine 2-epimerase (non-hydrolysing): wecB (KUM42_08190).
  D-Glucose 1-phosphate => ADP-glucose. ATP + D-Glucose 1-phosphate <=> Diphosphate + ADP-glucose (R00948, EC 2.7.7.27). Catalysed by glucose-1-phosphate adenylyltransferase: KUM42_13735, glgC (KUM42_15250).
  alpha-D-Glucose 6-phosphate <=> D-Fructose 6-phosphate (R13199, EC 5.3.1.9). Catalysed by glucose-6-phosphate isomerase: pgi (KUM42_04655).

## Modules complete in this genome
  UDP-Glc biosynthesis, Glc => UDP-Glc (M00549)
  UDP-Gal biosynthesis, Gal => UDP-Gal (M00554)
  dTDP-L-Rha biosynthesis, Glc-1P => dTDP-L-Rha (M00793)
  UDP-GlcNAc biosynthesis, prokaryotes, Fru-6P => UDP-GlcNAc (M00909)
  UDP-MurNAc biosynthesis, Fru-6P => UDP-MurNAc (M00995)
  GDP-Man biosynthesis, Fru-6P => GDP-Man (M01000)
